One subsystem of reduced_model_S7 (LewisLabUCSD/iCHO3K), a genome-scale metabolic model of an organism or community that the file does not name: 10 reactions and 19 genes.

1. UTP-glucose-1-phosphate uridylyltransferase
   proton + Uridine 5'-triphosphate + d-glucose 1-phosphate ⇌ diphosphate + udpglucose  (cytosol)
   Genes: Ugp2

2. GapFill-R01100
   h2o + lactose ⇌ d-glucose + d-galactose  (cytosol)
   Genes: Lct

3. galactokinase
   atp c10h12n5o13p3 + d-galactose → proton + adp c10h12n5o10p2 + alpha-d-galactose 1-phosphate  (cytosol)
   Genes: Galk1 or Galk2

4. BiGGRxn35, EC 2.7.7.10, 2.7.7.64
   proton + Uridine 5'-triphosphate + alpha-d-galactose 1-phosphate ⇌ diphosphate + udpgalactose  (cytosol)
   Genes: Galt

5. D-Galactose:NADP+ 1-oxidoreductase, EC 1.1.1.21
   proton + nicotinamide adenine dinucleotide phosphate - reduced + d-galactose ⇌ nicotinamide adenine dinucleotide phosphate + galactitol  (cytosol)
   Genes: Akr1b1 or Akr1b8 or Akr1a1

6. Ketohexokinase
   atp c10h12n5o13p3 + d-tagatose → proton + adp c10h12n5o10p2 + d-tagatofuranose 6-phosphate(2-)  (cytosol)
   Genes: Khk

7. Fructose-Bisphosphate Aldolase
   d-tagatofuranose 6-phosphate(2-) ⇌ dihydroxyacetone phosphate + d-glyceraldehyde  (cytosol)
   Genes: Aldoc or Aldob or Aldoa

8. b-galactosidase, extracellular, EC 3.2.1.108, 3.2.1.23
   h2o + lactose c12h22o11 → d-galactose + d-glucose  (extracellular space)
   Genes: Lct or Glb1

9. b-galactosidase,lysosomal, EC 3.2.1.108, 3.2.1.23
   h2o + lactose → d-galactose + d-glucose  (lysosome)
   Genes: (Ctsa and Glb1 and Galns and Neu1) or (Ctsa and Glb1)

10. UDPgalactose:D-glucose 4-beta-D-galactosyltransferase, Golgi apparatus, EC 2.4.1.22
   udpgalactose + d-glucose → proton + udp c9h11n2o12p2 + lactose c12h22o11  (Golgi apparatus)
   Genes: (B4galt1 and Lalba) or (B4galt2 and Lalba)

Subsystem: GALACTOSE METABOLISM